consensus_com (YunliEricHsieh/IMIC): Reactions with no subsystem (part 38 of 162)
Organism: an organism or community that the file does not name
46886 reactions and 11786 genes.

8899. MNXR124968_c10
   MNXM8 + MNXM10007 → 2 MNXM1 + MNXM10 + MNXM1104585  (cytosol_10)
   Genes: HLX51_03990

8900. MNXR112435_c10_r
   MNXM1 + MNXM10 + MNXM2593 → MNXM8 + MNXM738759  (cytosol_10)
   Genes: HLX51_13625

8901. MNXR112435_c10
   MNXM8 + MNXM738759 → MNXM1 + MNXM10 + MNXM2593  (cytosol_10)
   Genes: HLX51_13625

8902. MNXR173232_c10_r
   MNXM1 + MNXM10 + MNXM730690 → MNXM8 + MNXM740330  (cytosol_10)
   Genes: HLX51_02945

8903. MNXR173232_c10
   MNXM8 + MNXM740330 → MNXM1 + MNXM10 + MNXM730690  (cytosol_10)
   Genes: HLX51_02945

8904. MNXR173233_c10_r
   MNXM1 + MNXM10 + MNXM735718 → MNXM8 + MNXM740330  (cytosol_10)
   Genes: HLX51_02945

8905. MNXR173233_c10
   MNXM8 + MNXM740330 → MNXM1 + MNXM10 + MNXM735718  (cytosol_10)
   Genes: HLX51_02945

8906. MNXR152943_c10_r
   MNXM1 + MNXM10 + MNXM310 → MNXM8 + MNXM732880  (cytosol_10)
   Genes: HLX51_02945

8907. MNXR101018_c10
   H2O + MNXM8 + MNXM732880 → 2 MNXM1 + MNXM10 + MNXM731835  (cytosol_10)
   Genes: HLX51_02785 or HLX51_03970 or HLX51_09130 or HLX51_13210

8908. MNXR192599_c10_r
   MNXM1 + MNXM1105058 + MNXM10 → MNXM8 + MNXM1105920  (cytosol_10)
   Genes: HLX51_04610 or HLX51_04010

8909. MNXR192599_c10
   MNXM8 + MNXM1105920 → MNXM1 + MNXM1105058 + MNXM10  (cytosol_10)
   Genes: HLX51_04610 or HLX51_04010

8910. MNXR191994_c10_r
   MNXM1 + MNXM10 + MNXM1105841 → MNXM8 + MNXM1104590  (cytosol_10)
   Genes: HLX51_06035

8911. MNXR191994_c10
   MNXM8 + MNXM1104590 → MNXM1 + MNXM10 + MNXM1105841  (cytosol_10)
   Genes: HLX51_06035

8912. MNXR173514_c10_r
   MNXM1 + MNXM10 + MNXM731842 → MNXM8 + MNXM1104590  (cytosol_10)
   Genes: HLX51_06035

8913. MNXR173514_c10
   MNXM8 + MNXM1104590 → MNXM1 + MNXM10 + MNXM731842  (cytosol_10)
   Genes: HLX51_06035

8914. MNXR173530_c10_r
   MNXM1 + MNXM10 + MNXM741255 → MNXM8 + MNXM731220  (cytosol_10)
   Genes: HLX51_10895

8915. MNXR173530_c10
   MNXM8 + MNXM731220 → MNXM1 + MNXM10 + MNXM741255  (cytosol_10)
   Genes: HLX51_10895

8916. MNXR114634_c10_r
   MNXM1 + MNXM10 + MNXM20 → MNXM8 + MNXM733230  (cytosol_10)
   Genes: HLX51_10345

8917. MNXR116529_c10
   MNXM1 + MNXM1104266 + MNXM733230 → MNXM26 + MNXM3159  (cytosol_10)
   Genes: HLX51_02285 or HLX51_03970 or HLX51_04390 or HLX51_05120 or HLX51_05640 or HLX51_07650 or HLX51_08970 or HLX51_09130 or HLX51_10095 or HLX51_13265 or HLX51_13760 or HLX51_13905

8918. MNXR108580_c10_r
   MNXM26 + MNXM3159 → MNXM1 + MNXM1104266 + MNXM1101251  (cytosol_10)
   Genes: HLX51_02285 or HLX51_03970 or HLX51_04390 or HLX51_05120 or HLX51_05640 or HLX51_07650 or HLX51_08970 or HLX51_09130 or HLX51_10095 or HLX51_13265 or HLX51_13760 or HLX51_13905

8919. MNXR111474_c10
   MNXM1104266 + MNXM738499 → MNXM727276 + MNXM731117  (cytosol_10)
   Genes: HLX51_01105 and HLX51_03200 or HLX51_03985 or HLX51_11945 or HLX51_13790 or HLX51_14530

8920. MNXR190920_c10
   MNXM727276 + MNXM9096 → MNXM1105985 + MNXM1277  (cytosol_10)

8921. MNXR153363_c10
   MNXM1104531 + MNXM1277 → MNXM727276 + MNXM740145  (cytosol_10)
   Genes: HLX51_10890

8922. MNXR157256_c10
   MNXM3 + MNXM727276 + MNXM3382 → MNXM11 + MNXM728294 + MNXM733470  (cytosol_10)

8923. MNXR190613_c10_r
   MNXM728294 + MNXM737340 → MNXM1103622  (cytosol_10)
   Genes: HLX51_09040

8924. MNXR190613_c10
   MNXM1103622 → MNXM728294 + MNXM737340  (cytosol_10)
   Genes: HLX51_09040

8925. MNXR142232_c10_r
   MNXM1 + MNXM728294 + MNXM96075 → MNXM1104306 + MNXM729239  (cytosol_10)
   Genes: HLX51_04160

8926. MNXR142232_c10
   MNXM1104306 + MNXM729239 → MNXM1 + MNXM728294 + MNXM96075  (cytosol_10)
   Genes: HLX51_04160

8927. MNXR150090_c10
   MNXM1 + 2 H2O + MNXM2709 → MNXM729302 + MNXM737266  (cytosol_10)
   Genes: HLX51_12285

8928. MNXR107706_c10_r
   MNXM1 + MNXM738702 + MNXM729302 + MNXM1873 → H2O + MNXM5 + MNXM529  (cytosol_10)
   Genes: HLX51_06670

8929. MNXR105013_c10
   MNXM3 + MNXM529 + MNXM741611 → MNXM1 + MNXM40333 + MNXM9 + MNXM1446  (cytosol_10)
   Genes: HLX51_10720

8930. MNXR135711_c10
   MNXM1 + MNXM731940 + MNXM5086 → MNXM13 + MNXM740696 + MNXM6837  (cytosol_10)
   Genes: HLX51_13985

8931. MNXR151219_c10
   MNXM3 + MNXM402 + MNXM740696 → MNXM1 + MNXM11 + MNXM728294 + MNXM726235  (cytosol_10)
   Genes: HLX51_10635

8932. MNXR135712_c10
   MNXM1 + MNXM731940 + MNXM5679 → MNXM13 + MNXM740696 + MNXM6838  (cytosol_10)
   Genes: HLX51_13985

8933. MNXR151314_c10
   MNXM3 + MNXM750 + MNXM740696 → MNXM1 + MNXM11 + MNXM728294 + MNXM728540  (cytosol_10)
   Genes: HLX51_10635

8934. MNXR135713_c10
   MNXM1 + MNXM731940 + MNXM1469 → MNXM13 + MNXM740696 + MNXM6839  (cytosol_10)
   Genes: HLX51_13985

8935. MNXR135718_c10
   MNXM3 + MNXM740696 + MNXM900 → 2 MNXM1 + MNXM11 + MNXM728294 + MNXM162372  (cytosol_10)
   Genes: HLX51_13980

8936. MNXR135715_c10
   MNXM1 + MNXM731940 + MNXM162372 → MNXM13 + MNXM740696 + MNXM6840  (cytosol_10)
   Genes: HLX51_13985

8937. MNXR135716_c10
   MNXM3 + MNXM740696 + MNXM83847 → 2 MNXM1 + MNXM11 + MNXM728294 + MNXM1469  (cytosol_10)
   Genes: HLX51_13980

8938. MNXR135780_c10_r
   MNXM5 + MNXM1469 → MNXM1 + MNXM738702 + MNXM5960  (cytosol_10)
   Genes: HLX51_01050

8939. MNXR135714_c10
   MNXM1 + MNXM731940 + MNXM728537 → MNXM13 + MNXM740696 + MNXM3491  (cytosol_10)
   Genes: HLX51_13985

8940. MNXR151376_c10_r
   MNXM1104283 + MNXM740696 → MNXM727276 + MNXM728548  (cytosol_10)
   Genes: HLX51_13970

8941. MNXR195420_c10
   MNXM3 + MNXM727276 + MNXM1137663 → MNXM11 + MNXM728294 + MNXM1104535  (cytosol_10)

8942. MNXR190204_c10
   MNXM1277 + MNXM1104535 → MNXM727276 + MNXM730792  (cytosol_10)
   Genes: HLX51_10890

8943. MNXR159059_c10
   MNXM727276 + MNXM1091888 → MNXM1104266 + MNXM2290  (cytosol_10)

8944. MNXR111478_c10
   MNXM1104266 + MNXM738494 → MNXM727276 + MNXM731112  (cytosol_10)
   Genes: HLX51_01105 and HLX51_03200 or HLX51_03985 or HLX51_11945 or HLX51_13790 or HLX51_14530

8945. MNXR159064_c10
   MNXM727276 + MNXM1091902 → MNXM1104266 + MNXM1093138  (cytosol_10)

8946. MNXR111482_c10
   MNXM1104266 + MNXM731086 → MNXM727276 + MNXM731107  (cytosol_10)
   Genes: HLX51_01105 and HLX51_03200 or HLX51_03985 or HLX51_11945 or HLX51_13790 or HLX51_14530

8947. MNXR159066_c10
   MNXM727276 + MNXM1091890 → MNXM1104266 + MNXM1094273  (cytosol_10)

8948. MNXR111520_c10
   MNXM1104266 + MNXM1104405 → MNXM727276 + MNXM91783  (cytosol_10)
   Genes: HLX51_01105 and HLX51_03200 or HLX51_03985 or HLX51_11945 or HLX51_13790 or HLX51_14530

8949. MNXR159067_c10
   MNXM727276 + MNXM1091869 → MNXM1092828 + MNXM1104266  (cytosol_10)

8950. MNXR153841_c10
   MNXM1092828 → MNXM1104661  (cytosol_10)

8951. MNXR111536_c10
   MNXM1104266 + MNXM1106061 → MNXM727276 + MNXM739237  (cytosol_10)
   Genes: HLX51_01105 and HLX51_03200 or HLX51_03985 or HLX51_11945 or HLX51_13790 or HLX51_14530

8952. MNXR190496_c10
   MNXM727276 + MNXM1104585 → MNXM1104266 + MNXM1106156  (cytosol_10)
   Genes: HLX51_01105 or HLX51_03200 or HLX51_03985 or HLX51_13790 or HLX51_14530

8953. MNXR145330_c10
   MNXM1 + MNXM1104266 + MNXM731940 → MNXM727276 + MNXM13 + MNXM727386  (cytosol_10)
   Genes: HLX51_13975

8954. MNXR188441_c10
   MNXM727276 + MNXM8 + MNXM244 → MNXM13 + MNXM1104266 + MNXM10  (cytosol_10)
   Genes: HLX51_05850

8955. MNXR112566_c10_r
   MNXM1 + MNXM10 + MNXM1854 → MNXM8 + MNXM2726  (cytosol_10)
   Genes: HLX51_15030

8956. MNXR112566_c10
   MNXM8 + MNXM2726 → MNXM1 + MNXM10 + MNXM1854  (cytosol_10)
   Genes: HLX51_15030

8957. MNXR109330_c10_r
   2 MNXM1 + MNXM10 + MNXM3479 → H2O + MNXM8 + MNXM2644  (cytosol_10)
   Genes: HLX51_02285 or HLX51_03970 or HLX51_04020 or HLX51_04390 or HLX51_05120 or HLX51_05640 or HLX51_05850 or HLX51_07650 or HLX51_08970 or HLX51_09130 or HLX51_10095 or HLX51_13265 or HLX51_13760 or HLX51_13905

8958. MNXR109330_c10
   H2O + MNXM8 + MNXM2644 → 2 MNXM1 + MNXM10 + MNXM3479  (cytosol_10)
   Genes: HLX51_02285 or HLX51_03970 or HLX51_04020 or HLX51_04390 or HLX51_05120 or HLX51_05640 or HLX51_05850 or HLX51_07650 or HLX51_08970 or HLX51_09130 or HLX51_10095 or HLX51_13265 or HLX51_13760 or HLX51_13905

8959. MNXR151007_c10_r
   MNXM1 + MNXM10 + MNXM734585 → MNXM8 + MNXM162429  (cytosol_10)
   Genes: HLX51_02035 or HLX51_02945

8960. MNXR151007_c10
   MNXM8 + MNXM162429 → MNXM1 + MNXM10 + MNXM734585  (cytosol_10)
   Genes: HLX51_02035 or HLX51_02945

8961. MNXR120888_c10_r
   MNXM1 + MNXM10 + MNXM29311 → MNXM8 + MNXM730407  (cytosol_10)
   Genes: HLX51_02035 or HLX51_02945

8962. MNXR120888_c10
   MNXM8 + MNXM730407 → MNXM1 + MNXM10 + MNXM29311  (cytosol_10)
   Genes: HLX51_02035 or HLX51_02945

8963. MNXR190509_c10_r
   MNXM1 + MNXM1104266 + MNXM10 → MNXM727276 + MNXM8 + MNXM75  (cytosol_10)
   Genes: HLX51_03185 and HLX51_06035 and HLX51_04060 and HLX51_03965 and HLX51_08905

8964. MNXR188587_c10
   MNXM727276 + MNXM8 + MNXM732866 → MNXM13 + MNXM10 + MNXM1104531  (cytosol_10)
   Genes: HLX51_09090 or HLX51_10895

8965. MNXR147627_c10_r
   MNXM1 + MNXM10 + MNXM727665 → MNXM8 + MNXM3413  (cytosol_10)
   Genes: HLX51_08430

8966. MNXR147627_c10
   MNXM8 + MNXM3413 → MNXM1 + MNXM10 + MNXM727665  (cytosol_10)
   Genes: HLX51_08430

8967. MNXR152100_c10_r
   3 MNXM1 + 2 MNXM10 + MNXM1105744 → H2O + 2 MNXM8 + MNXM1101258  (cytosol_10)
   Genes: HLX51_14110

8968. MNXR152324_c10
   H2O + MNXM1101258 → MNXM1102128 + MNXM1105881  (cytosol_10)
   Genes: HLX51_14085

8969. MNXR152267_c10_r
   MNXM1102128 + MNXM728861 → MNXM1104702 + MNXM1105911  (cytosol_10)
   Genes: HLX51_00365

8970. MNXR152254_c10
   MNXM1104702 → MNXM1104754  (cytosol_10)
   Genes: HLX51_13615 and HLX51_13580

8971. MNXR152254_c10_r
   MNXM1104754 → MNXM1104702  (cytosol_10)
   Genes: HLX51_13615 and HLX51_13580

8972. MNXR151860_c10_r
   MNXM1102128 + MNXM739669 → MNXM1104529 + MNXM732762  (cytosol_10)
   Genes: HLX51_10745

8973. MNXR151858_c10
   MNXM732761 + MNXM1104529 → MNXM1 + MNXM1102128 + MNXM739668  (cytosol_10)
   Genes: HLX51_10745

8974. MNXR146661_c10_r
   MNXM1102128 + MNXM728115 → MNXM1104529 + MNXM732171  (cytosol_10)
   Genes: HLX51_10745

8975. MNXR151539_c10
   MNXM1104529 → MNXM1101258  (cytosol_10)
   Genes: HLX51_14085

8976. MNXR152100_c10
   H2O + 2 MNXM8 + MNXM1101258 → 3 MNXM1 + 2 MNXM10 + MNXM1105744  (cytosol_10)
   Genes: HLX51_14110

8977. MNXR100555_c10_r
   MNXM1105939 + MNXM10 → 4 MNXM1 + MNXM8 + MNXM1104364  (cytosol_10)
   Genes: HLX51_04610 and HLX51_08195 and HLX51_10015

8978. MNXR97489_c10
   MNXM1 + MNXM738702 + MNXM936 → MNXM5 + MNXM114283  (cytosol_10)
   Genes: HLX51_09275

8979. MNXR97489_c10_r
   MNXM5 + MNXM114283 → MNXM1 + MNXM738702 + MNXM936  (cytosol_10)
   Genes: HLX51_09275

8980. MNXR135778_c10
   MNXM1 + MNXM738702 + MNXM5959 → MNXM5 + MNXM5679  (cytosol_10)
   Genes: HLX51_01050

8981. MNXR135778_c10_r
   MNXM5 + MNXM5679 → MNXM1 + MNXM738702 + MNXM5959  (cytosol_10)
   Genes: HLX51_01050

8982. MNXR135780_c10
   MNXM1 + MNXM738702 + MNXM5960 → MNXM5 + MNXM1469  (cytosol_10)
   Genes: HLX51_01050

8983. MNXR191205_c10
   MNXM5 + MNXM162 → MNXM1 + MNXM738702 + MNXM1093495  (cytosol_10)

8984. MNXR191204_c10_r
   MNXM1 + MNXM738702 + MNXM1093495 → MNXM5 + MNXM89661  (cytosol_10)

8985. MNXR173259_c10
   MNXM5 + MNXM3963 → MNXM1 + MNXM738702 + MNXM1093495  (cytosol_10)

8986. MNXR191205_c10_r
   MNXM1 + MNXM738702 + MNXM1093495 → MNXM5 + MNXM162  (cytosol_10)

8987. MNXR191124_c10
   MNXM162 → MNXM25 + MNXM69  (cytosol_10)
   Genes: HLX51_12710

8988. MNXR106517_c10_r
   MNXM25 + MNXM730062 → MNXM1104774 + MNXM1107192  (cytosol_10)
   Genes: HLX51_14835

8989. MNXR159576_c10
   MNXM12236 + MNXM1107192 → MNXM46 + MNXM12233  (cytosol_10)
   Genes: HLX51_08685

8990. MNXR189929_c10
   MNXM46 + MNXM1103428 → MNXM13 + MNXM73 + MNXM1104559  (cytosol_10)
   Genes: HLX51_02635

8991. MNXR97218_c10
   H2O + MNXM258 + MNXM73 → MNXM9 + MNXM1219  (cytosol_10)
   Genes: HLX51_10650

8992. MNXR153354_c10
   MNXM1219 → MNXM9 + MNXM736874  (cytosol_10)
   Genes: HLX51_00060

8993. MNXR153359_c10
   MNXM736874 → H2O + MNXM611  (cytosol_10)
   Genes: HLX51_06300

8994. MNXR195432_c10
   MNXM611 → H2O + MNXM1137688  (cytosol_10)
   Genes: HLX51_03615

8995. MNXR195433_c10
   MNXM611 → H2O + MNXM1137687  (cytosol_10)
   Genes: HLX51_03615

8996. MNXR149699_c10_r
   MNXM1 + MNXM738702 + MNXM736874 → MNXM5 + MNXM736788  (cytosol_10)
   Genes: HLX51_03610

8997. MNXR103108_c10
   MNXM5 + MNXM90191 → MNXM1 + MNXM738702 + MNXM909  (cytosol_10)
   Genes: HLX51_02945

8998. MNXR135782_c10
   MNXM1 + MNXM738702 + MNXM728711 → MNXM5 + MNXM728537  (cytosol_10)
   Genes: HLX51_01050

8999. MNXR101007_c10
   MNXM5 + MNXM909 → MNXM1 + MNXM738702 + MNXM310  (cytosol_10)
   Genes: HLX51_02035 or HLX51_02945

9000. MNXR135784_c10
   MNXM1 + MNXM738702 + MNXM5961 → MNXM5 + MNXM162372  (cytosol_10)
   Genes: HLX51_01050

9001. MNXR135784_c10_r
   MNXM5 + MNXM162372 → MNXM1 + MNXM738702 + MNXM5961  (cytosol_10)
   Genes: HLX51_01050

9002. MNXR135788_c10
   MNXM1 + MNXM738702 + MNXM5958 → MNXM5 + MNXM728703  (cytosol_10)
   Genes: HLX51_01050

9003. MNXR173599_c10
   MNXM5 + MNXM34979 → MNXM1 + MNXM738702 + MNXM936  (cytosol_10)
   Genes: HLX51_09275

9004. MNXR101893_c10
   MNXM1 + MNXM738702 + MNXM2178 → MNXM5 + MNXM558  (cytosol_10)
   Genes: HLX51_04200

9005. MNXR108523_c10
   MNXM5 + MNXM727373 → MNXM1 + MNXM738702 + MNXM727363  (cytosol_10)
   Genes: HLX51_03010

9006. MNXR189861_c10
   MNXM1 + MNXM1339 + MNXM90476 → MNXM9 + MNXM1104771  (cytosol_10)
   Genes: HLX51_08160

9007. MNXR189861_c10_r
   MNXM9 + MNXM1104771 → MNXM1 + MNXM1339 + MNXM90476  (cytosol_10)
   Genes: HLX51_08160

9008. MNXR152841_c10
   MNXM1 + MNXM735438 + MNXM1104352 → MNXM732620 + MNXM1104783  (cytosol_10)
   Genes: HLX51_01095 or HLX51_03995 or HLX51_08370 or HLX51_08410 or HLX51_08995 or HLX51_09300 or HLX51_10030

9009. MNXR190956_c10_r
   H2O + MNXM1104783 → MNXM1103315  (cytosol_10)
   Genes: HLX51_04005 or HLX51_05975 or HLX51_06330 or HLX51_08190

9010. MNXR190956_c10
   MNXM1103315 → H2O + MNXM1104783  (cytosol_10)
   Genes: HLX51_04005 or HLX51_05975 or HLX51_06330 or HLX51_08190

9011. MNXR188212_c10
   MNXM8 + MNXM1103315 → MNXM1 + MNXM10 + MNXM1104572  (cytosol_10)
   Genes: HLX51_04005

9012. MNXR106384_c10_r
   MNXM10 + 2 MNXM726712 → MNXM1 + MNXM8 + 2 MNXM726711  (cytosol_10)

9013. MNXR145814_c10
   MNXM1 + 2 H2O + MNXM5613 → MNXM1105732 + MNXM729302  (cytosol_10)
   Genes: HLX51_12285

9014. MNXR123346_c10_r
   MNXM1105732 + MNXM29 → H2O + MNXM15783  (cytosol_10)
   Genes: HLX51_13125 and HLX51_10805 or HLX51_01090 and HLX51_12170 or HLX51_10900

9015. MNXR123346_c10
   H2O + MNXM15783 → MNXM1105732 + MNXM29  (cytosol_10)
   Genes: HLX51_13125 and HLX51_10805 or HLX51_01090 and HLX51_12170 or HLX51_10900

9016. MNXR137144_c10_r
   MNXM1105732 + MNXM142 → H2O + MNXM8264  (cytosol_10)
   Genes: HLX51_13125 and HLX51_10805 or HLX51_01090 and HLX51_12170 or HLX51_10900

9017. MNXR137144_c10
   H2O + MNXM8264 → MNXM1105732 + MNXM142  (cytosol_10)
   Genes: HLX51_13125 and HLX51_10805 or HLX51_01090 and HLX51_12170 or HLX51_10900

9018. MNXR123345_c10_r
   MNXM1105732 + MNXM37 → H2O + MNXM40495  (cytosol_10)
   Genes: HLX51_13125 and HLX51_10805 or HLX51_01090 and HLX51_12170 or HLX51_10900

9019. MNXR123345_c10
   H2O + MNXM40495 → MNXM1105732 + MNXM37  (cytosol_10)
   Genes: HLX51_13125 and HLX51_10805 or HLX51_01090 and HLX51_12170 or HLX51_10900

9020. MNXR123347_c10_r
   MNXM1105732 + MNXM1107769 → H2O + MNXM40496  (cytosol_10)
   Genes: HLX51_13125 and HLX51_10805 or HLX51_01090 and HLX51_12170 or HLX51_10900

9021. MNXR123347_c10
   H2O + MNXM40496 → MNXM1105732 + MNXM1107769  (cytosol_10)
   Genes: HLX51_13125 and HLX51_10805 or HLX51_01090 and HLX51_12170 or HLX51_10900

9022. MNXR145213_c10
   MNXM3 + MNXM1107769 + MNXM90878 → MNXM1 + MNXM11 + MNXM728294 + MNXM741222  (cytosol_10)
   Genes: HLX51_14645

9023. MNXR145766_c10
   MNXM1 + MNXM738702 + MNXM727389 → MNXM5 + MNXM7517  (cytosol_10)
   Genes: HLX51_04200

9024. MNXR106659_c10
   MNXM5 + MNXM696 → MNXM738702 + MNXM13 + MNXM76  (cytosol_10)
   Genes: HLX51_10575

9025. MNXR106738_c10
   MNXM738702 + MNXM5925 → MNXM5 + MNXM738068 + MNXM490899  (cytosol_10)
   Genes: HLX51_11605

9026. MNXR100136_c10
   H2O + MNXM490899 → MNXM741173 + MNXM683  (cytosol_10)

9027. MNXR95828_c10
   H2O + MNXM683 → MNXM738068 + MNXM29  (cytosol_10)
   Genes: HLX51_10900 or HLX51_12170 or (HLX51_10805 and HLX51_10900 and HLX51_13125)

9028. MNXR137145_c10_r
   MNXM29 + MNXM1107821 → H2O + MNXM8664  (cytosol_10)

9029. MNXR137145_c10
   H2O + MNXM8664 → MNXM29 + MNXM1107821  (cytosol_10)

9030. MNXR153029_c10
   MNXM3 + MNXM1107821 + MNXM90665 → MNXM1 + MNXM11 + MNXM728294 + MNXM741178  (cytosol_10)

9031. MNXR189353_c10
   MNXM1 + H2O + MNXM1104781 → MNXM1105905  (cytosol_10)
   Genes: HLX51_04005

9032. MNXR148109_c10
   H2O + MNXM1105905 → 2 MNXM1 + MNXM727276 + MNXM1105919  (cytosol_10)
   Genes: HLX51_04015

9033. MNXR146406_c10
   MNXM1 + MNXM20 + MNXM799 → MNXM13 + MNXM730932  (cytosol_10)
   Genes: HLX51_06695

9034. MNXR152890_c10
   2 MNXM1 + H2O + MNXM7058 → MNXM13 + MNXM729302 + MNXM726453  (cytosol_10)
   Genes: HLX51_05820 or HLX51_05825

9035. MNXR145813_c10_r
   MNXM729302 + MNXM733981 → MNXM1 + 2 H2O + MNXM5613  (cytosol_10)
   Genes: HLX51_12285

9036. MNXR188902_c10
   2 MNXM1 + 2 MNXM738702 + MNXM617 → 2 MNXM5 + MNXM1103936  (cytosol_10)
   Genes: HLX51_05245 or HLX51_07875

9037. MNXR144590_c10
   MNXM1103936 + MNXM740461 → MNXM729302 + MNXM1102150 + MNXM731218  (cytosol_10)
   Genes: HLX51_04695

9038. MNXR191201_c10
   MNXM234 + MNXM1107623 + MNXM1102150 → MNXM1 + MNXM1103936 + MNXM257 + MNXM1105928  (cytosol_10)
   Genes: HLX51_00530 or HLX51_05250

9039. MNXR190914_c10_r
   MNXM5 + MNXM1103936 → MNXM1 + MNXM738702 + MNXM281  (cytosol_10)
   Genes: HLX51_12695

9040. MNXR125514_c10
   MNXM1 + H2O + MNXM1104649 → MNXM10007  (cytosol_10)
   Genes: HLX51_04005

9041. MNXR125514_c10_r
   MNXM10007 → MNXM1 + H2O + MNXM1104649  (cytosol_10)
   Genes: HLX51_04005

9042. MNXR137622_c10
   12 MNXM1 + 8 MNXM738702 + 4 MNXM731940 + MNXM8756 → 4 H2O + 8 MNXM5 + 4 MNXM13 + 4 MNXM740696 + MNXM8748  (cytosol_10)
   Genes: HLX51_13985

9043. MNXR95711_c10_r
   MNXM5 + MNXM89612 → MNXM1 + MNXM738702 + MNXM435  (cytosol_10)
   Genes: HLX51_06035 or HLX51_13635 or HLX51_14565

9044. MNXR137623_c10
   12 MNXM1 + 8 MNXM738702 + 4 MNXM731940 + MNXM7450 → 4 H2O + 8 MNXM5 + 4 MNXM13 + 4 MNXM740696 + MNXM8750  (cytosol_10)
   Genes: HLX51_13985

9045. MNXR153007_c10_r
   MNXM5 + MNXM732880 → MNXM1 + MNXM738702 + MNXM734859  (cytosol_10)
   Genes: HLX51_02945

9046. MNXR137624_c10
   15 MNXM1 + 10 MNXM738702 + 5 MNXM731940 + MNXM8603 → 5 H2O + 10 MNXM5 + 5 MNXM13 + 5 MNXM740696 + MNXM8998  (cytosol_10)
   Genes: HLX51_13985

9047. MNXR100098_c10_r
   MNXM5 + 2 MNXM490899 → MNXM1 + MNXM738702 + MNXM729383  (cytosol_10)
   Genes: HLX51_09665 or HLX51_10630 or HLX51_11500

9048. MNXR137626_c10
   15 MNXM1 + 10 MNXM738702 + 5 MNXM731940 + MNXM8756 → 5 H2O + 10 MNXM5 + 5 MNXM13 + 5 MNXM740696 + MNXM8752  (cytosol_10)
   Genes: HLX51_13985

9049. MNXR162568_c10_r
   MNXM5 + MNXM6020 → MNXM1 + MNXM738702 + MNXM1091872  (cytosol_10)

9050. MNXR137628_c10
   18 MNXM1 + 12 MNXM738702 + 6 MNXM731940 + MNXM8603 → 6 H2O + 12 MNXM5 + 6 MNXM13 + 6 MNXM740696 + MNXM8708  (cytosol_10)
   Genes: HLX51_13985

9051. MNXR162571_c10_r
   MNXM5 + MNXM6018 → MNXM1 + MNXM738702 + MNXM1091917  (cytosol_10)

9052. MNXR137708_c10
   MNXM1 + cpd90019 → MNXM13 + MNXM11919  (cytosol_10)

9053. MNXR137709_c10
   MNXM11919 → MNXM101100  (cytosol_10)
   Genes: HLX51_03420

9054. MNXR137710_c10
   MNXM101100 → MNXM9 + MNXM3288  (cytosol_10)

9055. MNXR137710_c10_r
   MNXM9 + MNXM3288 → MNXM101100  (cytosol_10)

9056. MNXR137709_c10_r
   MNXM101100 → MNXM11919  (cytosol_10)
   Genes: HLX51_03420

9057. MNXR113468_c10
   MNXM1 + MNXM3 + MNXM11919 → MNXM40333 + MNXM83  (cytosol_10)

9058. MNXR95450_c10_r
   2 MNXM40333 → MNXM3 + MNXM728294  (cytosol_10)
   Genes: HLX51_13120

9059. MNXR95433_c10
   MNXM3 + MNXM704 → MNXM1 + MNXM40333 + MNXM266  (cytosol_10)

9060. MNXR112069_c10
   MNXM1 + MNXM83 + MNXM100 → MNXM11 + MNXM868  (cytosol_10)
   Genes: HLX51_04555

9061. MNXR112681_c10
   7 MNXM83 + MNXM868 → 9 MNXM1 + 7 MNXM11 + MNXM731627  (cytosol_10)
   Genes: HLX51_00245

9062. MNXR112240_c10
   3 MNXM1 + MNXM1103601 → MNXM1103883  (cytosol_10)
   Genes: HLX51_07215

9063. MNXR112240_c10_r
   MNXM1103883 → 3 MNXM1 + MNXM1103601  (cytosol_10)
   Genes: HLX51_07215

9064. MNXR173151_c10
   MNXM1 + MNXM738702 + MNXM112 → MNXM5 + MNXM1233  (cytosol_10)
   Genes: HLX51_02945

9065. MNXR173151_c10_r
   MNXM5 + MNXM1233 → MNXM1 + MNXM738702 + MNXM112  (cytosol_10)
   Genes: HLX51_02945

9066. MNXR191940_c10
   MNXM1 + MNXM738702 + MNXM1108175 → MNXM5 + MNXM1233  (cytosol_10)
   Genes: HLX51_02945

9067. MNXR191940_c10_r
   MNXM5 + MNXM1233 → MNXM1 + MNXM738702 + MNXM1108175  (cytosol_10)
   Genes: HLX51_02945

9068. MNXR192436_c10
   MNXM3 + MNXM1108175 → MNXM1 + MNXM40333 + MNXM1106067  (cytosol_10)
   Genes: HLX51_03405

9069. MNXR192436_c10_r
   MNXM1 + MNXM40333 + MNXM1106067 → MNXM3 + MNXM1108175  (cytosol_10)
   Genes: HLX51_03405

9070. MNXR95444_c10
   MNXM3 → MNXM11 + MNXM243  (cytosol_10)
   Genes: HLX51_02135 or HLX51_02875 or HLX51_04150 or HLX51_08520

9071. MNXR95886_c10
   H2O + MNXM243 → MNXM1 + MNXM728294  (cytosol_10)
   Genes: HLX51_05455

9072. MNXR173257_c10
   MNXM1 + 2 H2O + MNXM6272 → MNXM729302 + MNXM331  (cytosol_10)
   Genes: HLX51_12285

9073. MNXR146662_c10
   MNXM3 + MNXM331 + MNXM732162 → MNXM1 + MNXM40333 + MNXM9 + MNXM741611  (cytosol_10)
   Genes: HLX51_10735

9074. MNXR173339_c10
   MNXM1 + 2 H2O + MNXM5613 → MNXM1105731 + MNXM729302  (cytosol_10)
   Genes: HLX51_12285

9075. MNXR152193_c10
   MNXM1105731 + MNXM737825 → H2O + MNXM88338  (cytosol_10)
   Genes: HLX51_10715

9076. MNXR152195_c10
   MNXM1105731 + MNXM730139 → H2O + MNXM87121  (cytosol_10)
   Genes: HLX51_10715

9077. MNXR153299_c10
   MNXM1 + H2O + MNXM1105731 + MNXM1105937 → MNXM23 + MNXM1105762 + MNXM729302  (cytosol_10)
   Genes: HLX51_09450

9078. MNXR192608_c10_r
   MNXM1105762 + MNXM1105060 → MNXM114 + MNXM1105937  (cytosol_10)
   Genes: HLX51_01930

9079. MNXR192389_c10
   MNXM1 + MNXM1104435 + MNXM1105937 → MNXM1104661 + MNXM1105762  (cytosol_10)
   Genes: HLX51_03385 and HLX51_01135 and HLX51_08370 and HLX51_03995 and HLX51_08995 and HLX51_10030 and HLX51_05920 and HLX51_02470 and HLX51_11335 and HLX51_05910 or HLX51_01095

9080. MNXR192175_c10_r
   MNXM1105762 + MNXM1104631 → MNXM1 + MNXM1092836 + MNXM1105937  (cytosol_10)
   Genes: HLX51_03385 and HLX51_01135 and HLX51_08370 and HLX51_08995 and HLX51_03995 and HLX51_10030 and HLX51_05920 and HLX51_02470 and HLX51_11335 and HLX51_05910 or HLX51_01095

9081. MNXR190980_c10
   H2O + MNXM1092836 → MNXM1 + MNXM727276 + MNXM1043  (cytosol_10)
   Genes: HLX51_12115

9082. MNXR190996_c10
   MNXM3 + MNXM727276 + MNXM1043 → MNXM1 + MNXM11 + MNXM728294 + MNXM1092836  (cytosol_10)
   Genes: HLX51_04415 or HLX51_10635

9083. MNXR151473_c10
   MNXM735438 + MNXM1092836 → MNXM732620 + MNXM1104631  (cytosol_10)
   Genes: HLX51_01095 or HLX51_03995 or HLX51_08370 or HLX51_08410 or HLX51_08995 or HLX51_09300 or HLX51_10030

9084. MNXR122198_c10
   MNXM732620 + MNXM916 → H2O + MNXM13 + MNXM792  (cytosol_10)

9085. MNXR192175_c10
   MNXM1 + MNXM1092836 + MNXM1105937 → MNXM1105762 + MNXM1104631  (cytosol_10)
   Genes: HLX51_03385 and HLX51_01135 and HLX51_08370 and HLX51_08995 and HLX51_03995 and HLX51_10030 and HLX51_05920 and HLX51_02470 and HLX51_11335 and HLX51_05910 or HLX51_01095

9086. MNXR153299_c10_r
   MNXM23 + MNXM1105762 + MNXM729302 → MNXM1 + H2O + MNXM1105731 + MNXM1105937  (cytosol_10)
   Genes: HLX51_09450

9087. MNXR95693_c10_r
   MNXM1105731 → MNXM1105732  (cytosol_10)
   Genes: HLX51_09860 or HLX51_11410

9088. MNXR145563_c10_r
   MNXM1105731 + MNXM738656 → H2O + MNXM741013  (cytosol_10)
   Genes: HLX51_10715

9089. MNXR145563_c10
   H2O + MNXM741013 → MNXM1105731 + MNXM738656  (cytosol_10)
   Genes: HLX51_10715

9090. MNXR152197_c10_r
   MNXM1105731 + MNXM741018 → H2O + MNXM738656  (cytosol_10)
   Genes: HLX51_10715

9091. MNXR152197_c10
   H2O + MNXM738656 → MNXM1105731 + MNXM741018  (cytosol_10)
   Genes: HLX51_10715

9092. MNXR152199_c10_r
   MNXM1105731 + MNXM741015 → H2O + MNXM738662  (cytosol_10)
   Genes: HLX51_10715

9093. MNXR152199_c10
   H2O + MNXM738662 → MNXM1105731 + MNXM741015  (cytosol_10)
   Genes: HLX51_10715

9094. MNXR173339_c10_r
   MNXM1105731 + MNXM729302 → MNXM1 + 2 H2O + MNXM5613  (cytosol_10)
   Genes: HLX51_12285

9095. MNXR173359_c10
   MNXM1 + MNXM1104266 + MNXM733231 → MNXM26 + MNXM3159  (cytosol_10)
   Genes: HLX51_02285 or HLX51_03970 or HLX51_04390 or HLX51_05120 or HLX51_05640 or HLX51_07650 or HLX51_08970 or HLX51_09130 or HLX51_10095 or HLX51_13265 or HLX51_13760 or HLX51_13905

9096. MNXR134492_c10_r
   MNXM1 + MNXM26 + MNXM731932 → MNXM732923 + MNXM731457  (cytosol_10)
   Genes: HLX51_06890

9097. MNXR134492_c10
   MNXM732923 + MNXM731457 → MNXM1 + MNXM26 + MNXM731932  (cytosol_10)
   Genes: HLX51_06890

9098. MNXR109033_c10
   2 MNXM1 + H2O + MNXM1015 → MNXM13 + MNXM729302 + MNXM162802  (cytosol_10)
   Genes: HLX51_05820 or HLX51_05825

9099. MNXR173257_c10_r
   MNXM729302 + MNXM331 → MNXM1 + 2 H2O + MNXM6272  (cytosol_10)
   Genes: HLX51_12285

9100. MNXR123164_c10
   MNXM1 + MNXM738783 → MNXM13 + MNXM1106156  (cytosol_10)
   Genes: HLX51_04165 or HLX51_11210 and HLX51_13985

9101. MNXR146395_c10
   MNXM1106156 + MNXM1104082 → MNXM727276 + MNXM1104105  (cytosol_10)
   Genes: HLX51_03985

9102. MNXR146395_c10_r
   MNXM727276 + MNXM1104105 → MNXM1106156 + MNXM1104082  (cytosol_10)
   Genes: HLX51_03985

9103. MNXR189183_c10
   MNXM1106156 + MNXM1104495 → MNXM727276 + MNXM726584  (cytosol_10)
   Genes: HLX51_03985

9104. MNXR189183_c10_r
   MNXM727276 + MNXM726584 → MNXM1106156 + MNXM1104495  (cytosol_10)
   Genes: HLX51_03985

9105. MNXR188833_c10
   MNXM1106156 + MNXM1103837 → MNXM727276 + MNXM1104147  (cytosol_10)
   Genes: HLX51_03985

9106. MNXR134477_c10
   MNXM727276 + MNXM1104147 → MNXM1106156 + MNXM726654  (cytosol_10)
   Genes: HLX51_01105 and HLX51_03200 or HLX51_03985 or HLX51_11945 or HLX51_13790 or HLX51_14530

9107. MNXR190517_c10_r
   MNXM40333 + MNXM9 + MNXM1106156 → MNXM3 + MNXM727276 + MNXM1094052  (cytosol_10)
   Genes: HLX51_12960

9108. MNXR95897_c10_r
   MNXM3 + MNXM1094052 → MNXM40333 + MNXM1499  (cytosol_10)
   Genes: HLX51_07720

9109. MNXR96085_c10_r
   MNXM40333 + MNXM1177 → MNXM3 + MNXM1108206  (cytosol_10)
   Genes: HLX51_12785

9110. MNXR96085_c10
   MNXM3 + MNXM1108206 → MNXM40333 + MNXM1177  (cytosol_10)
   Genes: HLX51_12785

9111. MNXR96039_c10
   MNXM1 + MNXM738702 + MNXM1177 → MNXM5 + MNXM9 + MNXM361  (cytosol_10)
   Genes: HLX51_05235

9112. MNXR97074_c10
   MNXM741173 + MNXM361 → MNXM20 + MNXM840  (cytosol_10)
   Genes: HLX51_07905

9113. MNXR190730_c10
   MNXM20 + MNXM728337 → MNXM1103447 + MNXM741173  (cytosol_10)
   Genes: HLX51_10360

9114. MNXR190730_c10_r
   MNXM1103447 + MNXM741173 → MNXM20 + MNXM728337  (cytosol_10)
   Genes: HLX51_10360

9115. MNXR192685_c10
   MNXM20 + MNXM1106762 → MNXM741173 + MNXM404  (cytosol_10)
   Genes: HLX51_10360

9116. MNXR192685_c10_r
   MNXM741173 + MNXM404 → MNXM20 + MNXM1106762  (cytosol_10)
   Genes: HLX51_10360

9117. MNXR157872_c10_r
   MNXM1 + MNXM29 + MNXM1106762 → H2O + MNXM1093060  (cytosol_10)

9118. MNXR157872_c10
   H2O + MNXM1093060 → MNXM1 + MNXM29 + MNXM1106762  (cytosol_10)

9119. MNXR191131_c10_r
   2 MNXM1106762 → H2O + MNXM729832  (cytosol_10)
   Genes: HLX51_10900

9120. MNXR191131_c10
   H2O + MNXM729832 → 2 MNXM1106762  (cytosol_10)
   Genes: HLX51_10900

9121. MNXR112800_c10
   2 MNXM1 + 2 MNXM738702 + MNXM19347 → 2 H2O + 2 MNXM5 + MNXM1093360  (cytosol_10)
   Genes: HLX51_11605

9122. MNXR162573_c10_r
   MNXM5 + MNXM1092446 → MNXM1 + MNXM738702 + MNXM1091891  (cytosol_10)

9123. MNXR145493_c10
   MNXM1 + MNXM731940 → MNXM13 + MNXM727677  (cytosol_10)
   Genes: HLX51_13985

9124. MNXR152849_c10_r
   MNXM727276 + MNXM727677 → MNXM1104266 + MNXM740696  (cytosol_10)
   Genes: HLX51_03375 or HLX51_03980 or HLX51_06325 or HLX51_08350 or HLX51_08415 or HLX51_09190 or HLX51_11220 or HLX51_13975

9125. MNXR190494_c10
   2 MNXM1104266 → MNXM727276 + MNXM1103802  (cytosol_10)
   Genes: HLX51_03200 and HLX51_11945 and HLX51_13790 and HLX51_14870 and HLX51_14530 and HLX51_03985 or HLX51_01105 and HLX51_03200 and HLX51_11945 and HLX51_13790 and HLX51_14870 and HLX51_14530 and HLX51_03985

9126. MNXR106949_c10
   H2O + MNXM1103802 → MNXM1 + MNXM727276 + MNXM729595  (cytosol_10)
   Genes: HLX51_11935 and HLX51_11940

9127. MNXR112247_c10
   MNXM1 + MNXM83 + MNXM1102546 → MNXM11 + MNXM7283  (cytosol_10)
   Genes: HLX51_00245

9128. MNXR112248_c10
   MNXM83 + MNXM7283 → MNXM1 + MNXM11 + MNXM7286  (cytosol_10)
   Genes: HLX51_00245

9129. MNXR182036_c10
   MNXM1 + MNXM738702 + MNXM17203 → MNXM5 + MNXM8527  (cytosol_10)
   Genes: HLX51_04200

9130. MNXR162574_c10_r
   MNXM5 + MNXM1092449 → MNXM1 + MNXM738702 + MNXM1091893  (cytosol_10)

9131. rxn90079_c10
   MNXM1 + MNXM10103 + MNXM735592 → MNXM1104082 + MNXM735910  (cytosol_10)
   Genes: HLX51_14835

9132. rxn90080_c10
   MNXM1 + MNXM163192 + MNXM727182 → MNXM1103837 + cpd90013  (cytosol_10)
   Genes: HLX51_14835

9133. MNXR151279_c10
   MNXM1 + MNXM728548 + MNXM734522 → MNXM740696 + MNXM737416  (cytosol_10)
   Genes: HLX51_12450 and HLX51_14225 and HLX51_08915

9134. MNXR153303_c10
   MNXM1103718 + MNXM737416 → MNXM1 + MNXM11 + MNXM736330  (cytosol_10)
   Genes: HLX51_08910 and HLX51_10945

9135. MNXR134954_c10
   MNXM1 + MNXM727276 + MNXM7607 → MNXM1104352 + MNXM740696  (cytosol_10)
   Genes: HLX51_13970

9136. MNXR190988_c10
   H2O + MNXM1104352 → MNXM1 + MNXM236 + MNXM727276  (cytosol_10)
   Genes: HLX51_12115

9137. MNXR96481_c10
   2 MNXM1 + MNXM742 → MNXM13 + MNXM729302  (cytosol_10)

9138. MNXR134956_c10
   MNXM1 + MNXM738702 + MNXM10116 → MNXM5 + MNXM10035  (cytosol_10)
   Genes: HLX51_01045

9139. MNXR134956_c10_r
   MNXM5 + MNXM10035 → MNXM1 + MNXM738702 + MNXM10116  (cytosol_10)
   Genes: HLX51_01045

9140. MNXR151780_c10
   4 MNXM1 + MNXM735438 + 4 MNXM731962 → 2 H2O + 4 MNXM731953  (cytosol_10)
   Genes: HLX51_00275 or HLX51_00320 or HLX51_00285 or HLX51_00280

9141. MNXR151783_c10
   MNXM731835 + 2 MNXM731953 → 2 MNXM1 + MNXM23 + 2 MNXM731962  (cytosol_10)
   Genes: HLX51_13630

9142. MNXR135729_c10
   MNXM1 + MNXM728703 + MNXM732146 → MNXM90511 + MNXM740696  (cytosol_10)
   Genes: HLX51_12450 and HLX51_14225 and HLX51_08915

9143. MNXR134954_c10_r
   MNXM1104352 + MNXM740696 → MNXM1 + MNXM727276 + MNXM7607  (cytosol_10)
   Genes: HLX51_13970

9144. MNXR192030_c10
   MNXM1 + 2 MNXM1107755 → MNXM270 + MNXM737103  (cytosol_10)
   Genes: HLX51_10845

9145. MNXR190029_c10
   MNXM737103 + MNXM1102295 → MNXM1 + 2 H2O + MNXM9 + MNXM1107755  (cytosol_10)
   Genes: HLX51_10835

9146. MNXR192391_c10
   MNXM1 + MNXM1104283 + MNXM1105937 → MNXM1105762 + MNXM1104173  (cytosol_10)
   Genes: HLX51_03385 and HLX51_01135 and HLX51_08370 and HLX51_08995 and HLX51_03995 and HLX51_10030 and HLX51_05920 and HLX51_02470 and HLX51_11335 and HLX51_05910 or HLX51_01095

9147. MNXR192391_c10_r
   MNXM1105762 + MNXM1104173 → MNXM1 + MNXM1104283 + MNXM1105937  (cytosol_10)
   Genes: HLX51_03385 and HLX51_01135 and HLX51_08370 and HLX51_08995 and HLX51_03995 and HLX51_10030 and HLX51_05920 and HLX51_02470 and HLX51_11335 and HLX51_05910 or HLX51_01095

9148. MNXR152835_c10
   MNXM735438 + MNXM1104283 → MNXM732620 + MNXM1104173  (cytosol_10)
   Genes: HLX51_01095 or HLX51_03995 or HLX51_08370 or HLX51_08410 or HLX51_08995 or HLX51_09300 or HLX51_10030

9149. MNXR192393_c10
   MNXM1 + MNXM1106160 + MNXM1105937 → MNXM1105762 + MNXM1104633  (cytosol_10)
   Genes: HLX51_03385 and HLX51_01135 and HLX51_08370 and HLX51_03995 and HLX51_08995 and HLX51_10030 and HLX51_05920 and HLX51_02470 and HLX51_11335 and HLX51_05910 or HLX51_01095

9150. MNXR192393_c10_r
   MNXM1105762 + MNXM1104633 → MNXM1 + MNXM1106160 + MNXM1105937  (cytosol_10)
   Genes: HLX51_03385 and HLX51_01135 and HLX51_08370 and HLX51_03995 and HLX51_08995 and HLX51_10030 and HLX51_05920 and HLX51_02470 and HLX51_11335 and HLX51_05910 or HLX51_01095

9151. MNXR152839_c10
   MNXM735438 + MNXM1106160 → MNXM732620 + MNXM1104633  (cytosol_10)
   Genes: HLX51_01095 or HLX51_03995 or HLX51_08370 or HLX51_08410 or HLX51_08995 or HLX51_09300 or HLX51_10030

9152. MNXR150904_c10_r
   MNXM1106160 + MNXM740696 → MNXM1 + MNXM727276 + MNXM728536  (cytosol_10)
   Genes: HLX51_13970

9153. MNXR97207_c10
   MNXM1 + H2O + MNXM704 → MNXM729302 + MNXM492  (cytosol_10)
   Genes: HLX51_03815

9154. MNXR153408_c10
   MNXM9 + MNXM492 → MNXM158 + MNXM1108138  (cytosol_10)
   Genes: HLX51_03810 or HLX51_04205

9155. MNXR146568_c10_r
   MNXM386 + MNXM1108138 → MNXM9 + MNXM420  (cytosol_10)
   Genes: HLX51_03810

9156. MNXR188678_c10
   MNXM9 + MNXM1101283 → MNXM1 + MNXM216 + MNXM1103205  (cytosol_10)
   Genes: HLX51_04205

9157. MNXR135827_c10
   2 MNXM1 + MNXM66 + MNXM728537 → MNXM740696 + MNXM732966  (cytosol_10)
   Genes: HLX51_13980

9158. MNXR145465_c10
   H2O + MNXM732966 → 2 MNXM1 + MNXM108 + MNXM66  (cytosol_10)
   Genes: HLX51_00250

9159. MNXR145467_c10_r
   MNXM1 + MNXM108 + MNXM734941 → H2O + MNXM34810  (cytosol_10)
   Genes: HLX51_00250

9160. MNXR145467_c10
   H2O + MNXM34810 → MNXM1 + MNXM108 + MNXM734941  (cytosol_10)
   Genes: HLX51_00250

9161. MNXR145465_c10_r
   2 MNXM1 + MNXM108 + MNXM66 → H2O + MNXM732966  (cytosol_10)
   Genes: HLX51_00250

9162. MNXR101165_c10_r
   2 MNXM1 + MNXM108 + MNXM66 → H2O + MNXM5465  (cytosol_10)
   Genes: HLX51_00250

9163. MNXR101165_c10
   H2O + MNXM5465 → 2 MNXM1 + MNXM108 + MNXM66  (cytosol_10)
   Genes: HLX51_00250

9164. MNXR135857_c10_r
   MNXM1 + MNXM108 + MNXM1106891 → H2O + MNXM147675  (cytosol_10)
   Genes: HLX51_00250

9165. MNXR135857_c10
   H2O + MNXM147675 → MNXM1 + MNXM108 + MNXM1106891  (cytosol_10)
   Genes: HLX51_00250

9166. MNXR135888_c10_r
   MNXM1 + MNXM108 + MNXM1106891 → H2O + MNXM146342  (cytosol_10)
   Genes: HLX51_00250

9167. MNXR135888_c10
   H2O + MNXM146342 → MNXM1 + MNXM108 + MNXM1106891  (cytosol_10)
   Genes: HLX51_00250

9168. MNXR135850_c10_r
   MNXM1 + MNXM108 + MNXM734941 → H2O + MNXM6600  (cytosol_10)
   Genes: HLX51_00250

9169. MNXR135850_c10
   H2O + MNXM6600 → MNXM1 + MNXM108 + MNXM734941  (cytosol_10)
   Genes: HLX51_00250

9170. MNXR146649_c10
   MNXM1 + MNXM1104529 + MNXM728567 → MNXM740696 + MNXM1107761  (cytosol_10)
   Genes: HLX51_13980

9171. MNXR152859_c10_r
   MNXM1103458 + MNXM740696 → MNXM727276 + MNXM2214  (cytosol_10)
   Genes: HLX51_09850

9172. MNXR152859_c10
   MNXM727276 + MNXM2214 → MNXM1103458 + MNXM740696  (cytosol_10)
   Genes: HLX51_09850

9173. MNXR176573_c10_r
   MNXM1 + MNXM740696 + MNXM97429 → MNXM728540 + MNXM97327  (cytosol_10)
   Genes: HLX51_12185

9174. MNXR150153_c10
   H2O + MNXM728540 → MNXM1 + MNXM750 + MNXM740696  (cytosol_10)

9175. MNXR114610_c10
   2 MNXM1 + MNXM1101289 + MNXM2758 → MNXM11 + MNXM13 + MNXM662  (cytosol_10)
   Genes: HLX51_02365

9176. MNXR104823_c10
   H2O + MNXM662 → MNXM9 + MNXM730135  (cytosol_10)

9177. MNXR104901_c10
   H2O + MNXM730135 → MNXM1 + MNXM1104899 + MNXM962  (cytosol_10)

9178. MNXR188235_c10
   MNXM3 + MNXM1104899 → MNXM1 + MNXM40333 + MNXM1104391  (cytosol_10)
   Genes: HLX51_02370 or HLX51_02450

9179. MNXR103045_c10
   MNXM3 + MNXM1104391 → MNXM40333 + MNXM1101289  (cytosol_10)
   Genes: HLX51_02370 or HLX51_02450

9180. MNXR114031_c10
   2 MNXM1 + MNXM1101289 + MNXM4961 → MNXM11 + MNXM13 + MNXM662  (cytosol_10)
   Genes: HLX51_02365

9181. MNXR190870_c10_r
   MNXM40333 + MNXM1102191 → MNXM3 + MNXM1103302  (cytosol_10)
   Genes: HLX51_10580

9182. MNXR96485_c10
   H2O + 2 MNXM3 + MNXM60 + MNXM37 → 2 MNXM1 + 2 MNXM40333 + MNXM9 + MNXM741173 + MNXM138  (cytosol_10)
   Genes: HLX51_00095 or HLX51_02435 or (HLX51_00095 and HLX51_00100)

9183. MNXR190076_c10
   MNXM1 + MNXM726092 + MNXM3054 → H2O + MNXM728294 + MNXM1104368  (cytosol_10)
   Genes: HLX51_05490 and HLX51_12140

9184. MNXR190682_c10_r
   MNXM1 + MNXM3 + MNXM728294 → H2O + MNXM1103833  (cytosol_10)
   Genes: HLX51_11590

9185. MNXR190682_c10
   H2O + MNXM1103833 → MNXM1 + MNXM3 + MNXM728294  (cytosol_10)
   Genes: HLX51_11590

9186. MNXR112805_c10
   MNXM1 + H2O + MNXM1099 → MNXM729302 + MNXM1178  (cytosol_10)
   Genes: HLX51_10850

9187. MNXR150756_c10
   MNXM1 + MNXM738702 + MNXM725938 → MNXM5 + MNXM725916  (cytosol_10)
   Genes: HLX51_01045

9188. MNXR162575_c10_r
   MNXM5 + MNXM1092454 → MNXM1 + MNXM738702 + MNXM1091904  (cytosol_10)

9189. MNXR106384_c10
   MNXM1 + MNXM8 + 2 MNXM726711 → MNXM10 + 2 MNXM726712  (cytosol_10)

9190. MNXR108046_c10_r
   MNXM1 + MNXM957 + H2O → MNXM1714  (cytosol_10)
   Genes: none (spontaneous)

9191. MNXR108046_c10
   MNXM1714 → MNXM1 + MNXM957 + H2O  (cytosol_10)
   Genes: none (spontaneous)

9192. MNXR108735_c10_r
   MNXM1 + MNXM737371 → MNXM13 + MNXM1105983  (cytosol_10)
   Genes: HLX51_04480 and HLX51_04485

9193. MNXR134814_c10
   MNXM3 + MNXM60 + MNXM1105983 → MNXM1 + MNXM40333 + MNXM9 + MNXM737371  (cytosol_10)
   Genes: HLX51_04480

9194. MNXR95726_c10_r
   MNXM1 + MNXM738702 + MNXM75 → MNXM5 + MNXM1108092  (cytosol_10)
   Genes: HLX51_03965 or HLX51_06035 or HLX51_09150

9195. MNXR95725_c10_r
   MNXM8 + MNXM1108092 → MNXM1 + MNXM10 + MNXM75  (cytosol_10)
   Genes: HLX51_03185 or HLX51_05045 or HLX51_06035 or HLX51_08905 or HLX51_12680

9196. MNXR190202_c10_r
   MNXM1 + MNXM727276 + MNXM740144 → MNXM1104531 + MNXM1277  (cytosol_10)

9197. MNXR153366_c10
   MNXM1277 + MNXM1104535 → MNXM727276 + MNXM730790  (cytosol_10)
   Genes: HLX51_10890

9198. MNXR146487_c10
   MNXM3 + MNXM727276 + MNXM1212 → MNXM11 + MNXM728294 + MNXM726805  (cytosol_10)
   Genes: HLX51_08415 or HLX51_14865 or (HLX51_06640 and HLX51_06690)

9199. MNXR145795_c10
   MNXM726805 → MNXM727276 + MNXM552  (cytosol_10)
   Genes: HLX51_06645 or HLX51_08190

9200. MNXR97406_c10
   MNXM552 + MNXM811 → MNXM1 + MNXM11 + MNXM13 + MNXM2178  (cytosol_10)
   Genes: HLX51_06635

9201. MNXR97428_c10_r
   MNXM1 + MNXM465 → H2O + MNXM252  (cytosol_10)
   Genes: HLX51_00085

9202. MNXR97418_c10
   MNXM232 + MNXM252 → MNXM191 + MNXM235  (cytosol_10)
   Genes: HLX51_00255